Metabolic pathways - Shewanella piezotolerans (part 4 of 8)
KEGG pathway swp01100
Organism: Shewanella piezotolerans (Prokaryotes > Bacteria > other Gammaproteobacteria > Shewanella)
Derived from the reference map by orthology, which does not show that the pathway is active here.

[Dissimilatory nitrate reduction, nitrate => ammonia (module M00530, complete in this genome)]
2) Nitrite <=> Ammonia. Ammonia + 3 NAD+ + 2 H2O <=> Nitrite + 3 NADH + 3 H+ (R00787, EC 1.7.1.15). Catalysed by nitrite reductase (NADH) large subunit: swp_2918; nitrite reductase (NADH) small subunit: swp_2917. Alternatively: Ammonia + 2 H2O + 6 Ferricytochrome c <=> Nitrite + 6 Ferrocytochrome c + 6 H+ (R05712, EC 1.7.2.2). Catalysed by nitrite reductase (cytochrome c-552): swp_0613, Nitrite reductase (cytochrome (swp_0614), Nitrite reductase (cytochrome (swp_0919), Nitrite reductase (cytochrome (swp_3403), Nitrite reductase (cytochrome (swp_3958).

[Leucine biosynthesis, 2-oxoisovalerate => 2-oxoisocaproate (module M00432, complete in this genome)]
1) 3-Methyl-2-oxobutanoic acid + Acetyl-CoA <=> alpha-Isopropylmalate. alpha-Isopropylmalate + CoA <=> Acetyl-CoA + 3-Methyl-2-oxobutanoic acid + H2O (R01213, EC 2.3.3.13). Catalysed by 2-isopropylmalate synthase: swp_2213.
2) alpha-Isopropylmalate => (2R,3S)-3-Isopropylmalate. alpha-Isopropylmalate <=> 2-Isopropylmaleate + H2O (R03968, EC 4.2.1.33). Catalysed by 3-isopropylmalate/(R)-2-methylmalate dehydratase large subunit: swp_2215; 3-isopropylmalate/(R)-2-methylmalate dehydratase small subunit: swp_2216. Then: (2R,3S)-3-Isopropylmalate <=> 2-Isopropylmaleate + H2O (R04001, EC 4.2.1.33). Catalysed by 3-isopropylmalate/(R)-2-methylmalate dehydratase large subunit: swp_2215; 3-isopropylmalate/(R)-2-methylmalate dehydratase small subunit: swp_2216.
3) (2R,3S)-3-Isopropylmalate <=> 4-Methyl-2-oxopentanoate. (2R,3S)-3-Isopropylmalate + NAD+ <=> (2S)-2-Isopropyl-3-oxosuccinate + NADH + H+ (R04426, EC 1.1.1.85). Catalysed by 3-isopropylmalate dehydrogenase: swp_2214. Then: 4-Methyl-2-oxopentanoate + CO2 <=> (2S)-2-Isopropyl-3-oxosuccinate (R01652). Non-enzymatic.

[Glycogen biosynthesis, glucose-1P => glycogen/starch (module M00854, complete in this genome)]
1) D-Glucose 1-phosphate <=> UDP-glucose. UTP + D-Glucose 1-phosphate <=> Diphosphate + UDP-glucose (R00289, EC 2.7.7.9). Catalysed by UTP--glucose-1-phosphate uridylyltransferase: swp_1649; UTP---glucose-1-phosphate uridylyltransferase: swp_2168.
2) UDP-glucose <=> Amylose. Reaction R00292. No gene is listed for this step.
3) From the substrate of step 1: D-Glucose 1-phosphate <=> ADP-glucose. ATP + D-Glucose 1-phosphate <=> Diphosphate + ADP-glucose (R00948, EC 2.7.7.27). Catalysed by glucose-1-phosphate adenylyltransferase: swp_1317.
4) ADP-glucose <=> Amylose. ADP-glucose + Amylose <=> ADP + Amylose (R02421, EC 2.4.1.21). Catalysed by starch synthase: swp_1318.
5) Amylose <=> Starch (R02110, EC 2.4.1.18). Catalysed by 1,4-alpha-glucan branching enzyme: swp_1314.

[Lipoic acid biosynthesis, plants and bacteria, octanoyl-ACP => dihydrolipoyl-E2/H (module M00881, complete in this genome)]
1) Octanoyl-[acp] <=> [Lipoyl-carrier protein E2]-N6-octanoyl-L-lysine. Octanoyl-[acp] + Lipoyl-carrier protein E2 <=> [Lipoyl-carrier protein E2]-N6-octanoyl-L-lysine + Acyl-carrier protein (R12427, EC 2.3.1.181). Catalysed by lipoyl(octanoyl) transferase: swp_3928.
2) [Lipoyl-carrier protein E2]-N6-octanoyl-L-lysine <=> Enzyme N6-(dihydrolipoyl)lysine. [Lipoyl-carrier protein E2]-N6-octanoyl-L-lysine + [Fe-S] cluster scaffold protein carrying a [4Fe-4S]2+ cluster + 2 S-Adenosyl-L-methionine + 2 Reduced [2Fe-2S] ferredoxin + 8 H+ <=> Enzyme N6-(dihydrolipoyl)lysine + [Fe-S] cluster scaffold protein + 2 Hydrogen sulfide + 4 Fe2+ + 2 L-Methionine + 2 5'-Deoxyadenosine + 2 Oxidized [2Fe-2S] ferredoxin (R12423, EC 2.8.1.8). Catalysed by lipoyl synthase: swp_3930.
3) From the substrate of step 1: Octanoyl-[acp] <=> [Glycine cleavage system H]-N6-octanoyl-L-lysine. Octanoyl-[acp] + Glycine cleavage system H <=> [Glycine cleavage system H]-N6-octanoyl-L-lysine + Acyl-carrier protein (R12428, EC 2.3.1.181). Catalysed by lipoyl(octanoyl) transferase: swp_3928.
4) [Glycine cleavage system H]-N6-octanoyl-L-lysine <=> Dihydrolipoylprotein. [Glycine cleavage system H]-N6-octanoyl-L-lysine + [Fe-S] cluster scaffold protein carrying a [4Fe-4S]2+ cluster + 2 S-Adenosyl-L-methionine + 2 Reduced [2Fe-2S] ferredoxin + 8 H+ <=> Dihydrolipoylprotein + [Fe-S] cluster scaffold protein + 2 Hydrogen sulfide + 4 Fe2+ + 2 L-Methionine + 2 5'-Deoxyadenosine + 2 Oxidized [2Fe-2S] ferredoxin (R12424, EC 2.8.1.8). Catalysed by lipoyl synthase: swp_3930.

[Hydroxyproline degradation, trans-4-hydroxy-L-proline => 2-oxoglutarate (module M00948, complete in this genome)]
1) Hydroxyproline <=> cis-4-Hydroxy-D-proline (R03296, EC 5.1.1.8). Catalysed by 4-hydroxyproline epimerase: swp_1983.
2) cis-4-Hydroxy-D-proline <=> 1-Pyrroline-4-hydroxy-2-carboxylate. cis-4-Hydroxy-D-proline + Acceptor <=> 1-Pyrroline-4-hydroxy-2-carboxylate + Reduced acceptor (R11428, EC 1.5.99.-). Catalysed by D-hydroxyproline dehydrogenase: swp_1986.
3) 1-Pyrroline-4-hydroxy-2-carboxylate <=> 2,5-Dioxopentanoate. 1-Pyrroline-4-hydroxy-2-carboxylate + H2O <=> 2,5-Dioxopentanoate + Ammonia (R02280, EC 3.5.4.22). Catalysed by 1-pyrroline-4-hydroxy-2-carboxylate deaminase: swp_1907, swp_1984.
4) 2,5-Dioxopentanoate <=> 2-Oxoglutarate. 2,5-Dioxopentanoate + NADP+ + H2O <=> 2-Oxoglutarate + NADPH + H+ (R00264, EC 1.2.1.26). Catalysed by 2,5-dioxopentanoate dehydrogenase: swp_1982.

[UDP-GalNAcA biosynthesis, UDP-GlcNAc => UDP-GalNAcA (module M01036, complete in this genome)]
1) UDP-N-acetyl-alpha-D-glucosamine <=> UDP-N-acetyl-2-amino-2-deoxy-D-glucuronate. UDP-N-acetyl-alpha-D-glucosamine + 2 NAD+ + H2O <=> UDP-N-acetyl-2-amino-2-deoxy-D-glucuronate + 2 NADH + 2 H+ (R00421, EC 1.1.1.136). Catalysed by UDP-N-acetyl-D-glucosamine/UDP-N-acetyl-D-galactosamine dehydrogenase: swp_1575.
2) UDP-N-acetyl-2-amino-2-deoxy-D-glucuronate <=> UDP-N-acetyl-D-galactosaminuronic acid (R08706, EC 5.1.3.45). Catalysed by UDP-N-acetylglucosamine/UDP-N-acetyl-alpha-D-glucosaminouronate 4-epimerase: swp_1576.
3) From the substrate of step 1: UDP-N-acetyl-alpha-D-glucosamine <=> UDP-N-acetyl-D-galactosamine (R00418, EC 5.1.3.7). Catalysed by UDP-N-acetylglucosamine/UDP-N-acetyl-alpha-D-glucosaminouronate 4-epimerase: swp_1576.
4) UDP-N-acetyl-D-galactosamine <=> UDP-N-acetyl-D-galactosaminuronic acid. UDP-N-acetyl-D-galactosamine + 2 NAD+ + H2O <=> UDP-N-acetyl-D-galactosaminuronic acid + 2 NADH + 2 H+ (R06894, EC 1.1.1.-). Catalysed by UDP-N-acetyl-D-glucosamine/UDP-N-acetyl-D-galactosamine dehydrogenase: swp_1575.

[UDP-MurNAc biosynthesis, anhMurNAc => UDP-MurNAc (module M00996, complete in this genome)]
1) 1,6-Anhydro-N-acetyl-beta-muramate <=> N-Acetylmuramic acid 6-phosphate. ATP + 1,6-Anhydro-N-acetyl-beta-muramate + H2O <=> ADP + N-Acetylmuramic acid 6-phosphate (R12755, EC 2.7.1.170). Catalysed by anhydro-N-acetylmuramic acid kinase: swp_3839.
2) N-Acetylmuramic acid 6-phosphate <=> N-Acetylmuramate. N-Acetylmuramic acid 6-phosphate + H2O <=> N-Acetylmuramate + Orthophosphate (R11785, EC 3.1.3.105). Catalysed by N-acetyl-D-muramate 6-phosphate phosphatase: swp_2479.
3) N-Acetylmuramate <=> N-Acetylmuramic acid alpha-1-phosphate. N-Acetylmuramate + ATP <=> N-Acetylmuramic acid alpha-1-phosphate + ADP (R11024, EC 2.7.1.221). Catalysed by N-acetylmuramate 1-kinase: swp_4083.
4) N-Acetylmuramic acid alpha-1-phosphate <=> UDP-N-acetylmuramate. N-Acetylmuramic acid alpha-1-phosphate + UTP <=> UDP-N-acetylmuramate + Diphosphate (R11025, EC 2.7.7.99). Catalysed by N-acetyl-alpha-D-muramate 1-phosphate uridylyltransferase: swp_4082.

[Serine biosynthesis, glycerate-3P => serine (module M00020, complete in this genome)]
1) 3-Phospho-D-glycerate <=> 3-Phosphonooxypyruvate. 3-Phospho-D-glycerate + NAD+ <=> 3-Phosphonooxypyruvate + NADH + H+ (R01513, EC 1.1.1.95). Catalysed by D-3-phosphoglycerate dehydrogenase / 2-oxoglutarate reductase: swp_4448.
2) 3-Phosphonooxypyruvate <=> O-Phospho-L-serine. O-Phospho-L-serine + 2-Oxoglutarate <=> 3-Phosphonooxypyruvate + L-Glutamate (R04173, EC 2.6.1.52). Catalysed by phosphoserine aminotransferase: swp_2485.
3) O-Phospho-L-serine <=> L-Serine. O-Phospho-L-serine + H2O <=> L-Serine + Orthophosphate (R00582, EC 3.1.3.3). Catalysed by phosphoserine phosphatase: swp_1234.

[Phenylalanine biosynthesis, chorismate => phenylpyruvate => phenylalanine (module M00024, complete in this genome)]
1) Chorismate <=> Prephenate (R01715, EC 5.4.99.5). Catalysed by chorismate mutase / prephenate dehydratase: swp_3758; chorismate mutase / prephenate dehydrogenase: swp_3763.
2) Prephenate <=> Phenylpyruvate. Prephenate <=> Phenylpyruvate + H2O + CO2 (R01373, EC 4.2.1.51). Catalysed by chorismate mutase / prephenate dehydratase: swp_3758.
3) Phenylpyruvate <=> L-Phenylalanine. L-Phenylalanine + 2-Oxoglutarate <=> Phenylpyruvate + L-Glutamate (R00694, EC 2.6.1.1, 2.6.1.57, 2.6.1.9). Catalysed by aspartate aminotransferase: swp_2486; histidinol-phosphate aminotransferase: swp_3004; aromatic-amino-acid transaminase: swp_2586.

[Proline biosynthesis, glutamate => proline (module M00015, complete in this genome)]
1) L-Glutamate <=> L-Glutamyl 5-phosphate. ATP + L-Glutamate <=> ADP + L-Glutamyl 5-phosphate (R00239, EC 2.7.2.11). Catalysed by glutamate 5-kinase: swp_1192.
2) L-Glutamyl 5-phosphate <=> L-Glutamate 5-semialdehyde. L-Glutamate 5-semialdehyde + Orthophosphate + NADP+ <=> L-Glutamyl 5-phosphate + NADPH + H+ (R03313, EC 1.2.1.41). Catalysed by glutamate-5-semialdehyde dehydrogenase: swp_1193.
3) L-Glutamate 5-semialdehyde <=> (S)-1-Pyrroline-5-carboxylate. L-Glutamate 5-semialdehyde <=> (S)-1-Pyrroline-5-carboxylate + H2O (R03314). Non-enzymatic.
4) (S)-1-Pyrroline-5-carboxylate <=> L-Proline. L-Proline + NADP+ <=> (S)-1-Pyrroline-5-carboxylate + NADPH + H+ (R01251, EC 1.5.1.2). Catalysed by pyrroline-5-carboxylate reductase: swp_3674.

[Betaine biosynthesis, choline => betaine (module M00555, complete in this genome)]
1) Choline <=> Betaine aldehyde. Choline + Acceptor <=> Betaine aldehyde + Reduced acceptor (R01025, EC 1.1.99.1). Catalysed by choline dehydrogenase: swp_3811.
2) Betaine aldehyde <=> Betaine. Betaine aldehyde + NAD+ + H2O <=> Betaine + NADH + 2 H+ (R02565, EC 1.2.1.8). Catalysed by betaine-aldehyde dehydrogenase: swp_3810. Alternatively: Betaine aldehyde + NADP+ + H2O <=> Betaine + NADPH + 2 H+ (R02566, EC 1.2.1.8). Catalysed by betaine-aldehyde dehydrogenase: swp_3810.

[Phosphatidylethanolamine (PE) biosynthesis, PA => PS => PE (module M00093, complete in this genome)]
1) Phosphatidate <=> CDP-diacylglycerol. CTP + Phosphatidate <=> Diphosphate + CDP-diacylglycerol (R01799, EC 2.7.7.41). Catalysed by phosphatidate cytidylyltransferase: swp_3516.
2) CDP-diacylglycerol <=> Phosphatidylserine. CDP-diacylglycerol + L-Serine <=> CMP + Phosphatidylserine (R01800, EC 2.7.8.8). Catalysed by CDP-diacylglycerol---serine O-phosphatidyltransferase: swp_2507.
3) Phosphatidylserine <=> Phosphatidylethanolamine. Phosphatidylserine <=> Phosphatidylethanolamine + CO2 (R02055, EC 4.1.1.65). Catalysed by phosphatidylserine decarboxylase: swp_0778.

[Cysteine biosynthesis, serine => cysteine (module M00021, complete in this genome)]
1) L-Serine <=> O-Acetyl-L-serine. L-Serine + Acetyl-CoA <=> O-Acetyl-L-serine + CoA (R00586, EC 2.3.1.30). Catalysed by serine O-acetyltransferase: swp_1692.
2) O-Acetyl-L-serine + Hydrogen sulfide <=> L-Cysteine. O-Acetyl-L-serine + Hydrogen sulfide <=> L-Cysteine + Acetate (R00897, EC 2.5.1.47). Catalysed by cysteine synthase: swp_0635, swp_1961, swp_2377.

[Glutathione biosynthesis, glutamate => glutathione (module M00118, complete in this genome)]
1) L-Glutamate <=> gamma-L-Glutamyl-L-cysteine. ATP + L-Glutamate + L-Cysteine <=> ADP + Orthophosphate + gamma-L-Glutamyl-L-cysteine (R00894, EC 6.3.2.2). Catalysed by glutamate---cysteine ligase: swp_1390.
2) gamma-L-Glutamyl-L-cysteine <=> Glutathione. ATP + gamma-L-Glutamyl-L-cysteine + Glycine <=> ADP + Orthophosphate + Glutathione (R00497, EC 6.3.2.3). Catalysed by glutathione synthase: Glutathione synthase (swp_4135), swp_4476; glutathione synthase: swp_3648.

[Phosphate acetyltransferase-acetate kinase pathway, acetyl-CoA => acetate (module M00579, complete in this genome)]
1) Acetyl-CoA <=> Acetyl phosphate. Acetyl-CoA + Orthophosphate <=> CoA + Acetyl phosphate (R00230, EC 2.3.1.8). Catalysed by phosphate acetyltransferase: swp_1948.
2) Acetyl phosphate <=> Acetate. ATP + Acetate <=> ADP + Acetyl phosphate (R00315, EC 2.7.2.1). Catalysed by acetate kinase: swp_1949.

[Glycogen degradation, glycogen => glucose-6P (module M00855, complete in this genome)]
1) Starch <=> D-Glucose 1-phosphate. Starch + Orthophosphate <=> Amylose + D-Glucose 1-phosphate (R02111, EC 2.4.1.1). Catalysed by glycogen phosphorylase: swp_1316; 4-alpha-glucanotransferase: swp_1312; pullulanase: swp_3411.
2) D-Glucose 1-phosphate <=> D-Glucose 6-phosphate (R08639, EC 5.4.2.2). Catalysed by phosphoglucomutase: swp_2609.

[Proline degradation, proline => glutamate (module M00970, complete in this genome)]
1) L-Proline <=> (S)-1-Pyrroline-5-carboxylate. L-Proline + Quinone <=> (S)-1-Pyrroline-5-carboxylate + Hydroquinone (R01253, EC 1.5.5.2). Catalysed by RHH-type transcriptional regulator, proline utilization regulon repressor / proline dehydrogenase / delta 1-pyrroline-5-carboxylate dehydrogenase: swp_0809.
2) (S)-1-Pyrroline-5-carboxylate <=> L-Glutamate 5-semialdehyde. L-Glutamate 5-semialdehyde <=> (S)-1-Pyrroline-5-carboxylate + H2O (R03314). Non-enzymatic.
3) L-Glutamate 5-semialdehyde <=> L-Glutamate. L-Glutamate 5-semialdehyde + NADP+ + H2O <=> L-Glutamate + NADPH + H+ (R13148, EC 1.2.1.88). Catalysed by RHH-type transcriptional regulator, proline utilization regulon repressor / proline dehydrogenase / delta 1-pyrroline-5-carboxylate dehydrogenase: swp_0809.

[Reductive pentose phosphate cycle (Calvin cycle) (module M00165, partly present)]
1) CO2 + D-Ribulose 1,5-bisphosphate <=> 3-Phospho-D-glycerate. Reaction R00024. No gene is listed for this step.
2) 3-Phospho-D-glycerate <=> 3-Phospho-D-glyceroyl phosphate. Reaction R01512 (swp_4242), as in step 4 of module M00003.
3) 3-Phospho-D-glyceroyl phosphate <=> D-Glyceraldehyde 3-phosphate. Reaction R01061 (swp_2533, swp_2537), as in step 5 of module M00003.
4) D-Glyceraldehyde 3-phosphate <=> Glycerone phosphate. Reaction R01015 (swp_1214), as in step 6 of module M00003.
5) D-Glyceraldehyde 3-phosphate + Glycerone phosphate <=> D-Fructose 1,6-bisphosphate. Reaction R01068 (swp_4241), as in step 7 of module M00003.
6) D-Fructose 1,6-bisphosphate <=> D-Fructose 6-phosphate. Reaction R00762 (swp_4349), as in step 8 of module M00003.
7) D-Fructose 6-phosphate + D-Glyceraldehyde 3-phosphate <=> D-Erythrose 4-phosphate + D-Xylulose 5-phosphate. Reaction R01067 (swp_4244), as in step 8 of module M00004.
8) D-Erythrose 4-phosphate + Glycerone phosphate <=> Sedoheptulose 1,7-bisphosphate. Sedoheptulose 1,7-bisphosphate <=> Glycerone phosphate + D-Erythrose 4-phosphate (R01829, EC 4.1.2.13). Catalysed by fructose-bisphosphate aldolase, class II: swp_4241.
9) From the product of step 7: D-Erythrose 4-phosphate + D-Fructose 6-phosphate <=> Sedoheptulose 7-phosphate + D-Glyceraldehyde 3-phosphate. Reaction R08575 (swp_3741), as in step 7 of module M00004.
10) From the product of step 8: Sedoheptulose 1,7-bisphosphate <=> Sedoheptulose 7-phosphate. Reaction R01845. No gene is listed for this step.
11) Sedoheptulose 7-phosphate + D-Glyceraldehyde 3-phosphate <=> D-Ribose 5-phosphate + D-Xylulose 5-phosphate. Reaction R01641 (swp_4244), as in step 6 of module M00004.
12) D-Ribose 5-phosphate <=> D-Ribulose 5-phosphate. Reaction R01056 (swp_0861), as in step 5 of module M00004.
13) From the product of step 11: D-Xylulose 5-phosphate <=> D-Ribulose 5-phosphate. Reaction R01529 (swp_2072), as in step 4 of module M00004.
14) D-Ribulose 5-phosphate <=> D-Ribulose 1,5-bisphosphate. ATP + D-Ribulose 5-phosphate <=> ADP + D-Ribulose 1,5-bisphosphate (R01523, EC 2.7.1.19). Catalysed by phosphoribulokinase: swp_0758.

[De novo purine biosynthesis, PRPP + glutamine => IMP (module M00048, partly present)]
1) 5-Phospho-alpha-D-ribose 1-diphosphate + L-Glutamine <=> 5-Phosphoribosylamine. 5-Phosphoribosylamine + Diphosphate + L-Glutamate <=> L-Glutamine + 5-Phospho-alpha-D-ribose 1-diphosphate + H2O (R01072, EC 2.4.2.14). Catalysed by amidophosphoribosyltransferase: swp_3112.
2) 5-Phosphoribosylamine <=> 5'-Phosphoribosylglycinamide. ATP + 5-Phosphoribosylamine + Glycine <=> ADP + Orthophosphate + 5'-Phosphoribosylglycinamide (R04144, EC 6.3.4.13). Catalysed by phosphoribosylamine---glycine ligase: swp_4725.
3) 5'-Phosphoribosylglycinamide <=> 5'-Phosphoribosyl-N-formylglycinamide. 10-Formyltetrahydrofolate + 5'-Phosphoribosylglycinamide <=> Tetrahydrofolate + 5'-Phosphoribosyl-N-formylglycinamide (R04325, EC 2.1.2.2). Catalysed by phosphoribosylglycinamide formyltransferase 1: swp_1817. Alternatively: Formate + ATP + 5'-Phosphoribosylglycinamide <=> ADP + Orthophosphate + 5'-Phosphoribosyl-N-formylglycinamide (R06974, EC 6.3.1.21). Catalysed by phosphoribosylglycinamide formyltransferase 2: swp_4077.
4) 5'-Phosphoribosyl-N-formylglycinamide <=> 2-(Formamido)-N1-(5'-phosphoribosyl)acetamidine. ATP + 5'-Phosphoribosyl-N-formylglycinamide + L-Glutamine + H2O <=> ADP + Orthophosphate + 2-(Formamido)-N1-(5'-phosphoribosyl)acetamidine + L-Glutamate (R04463, EC 6.3.5.3). Catalysed by phosphoribosylformylglycinamidine synthase: swp_1467.
5) 2-(Formamido)-N1-(5'-phosphoribosyl)acetamidine <=> Aminoimidazole ribotide. ATP + 2-(Formamido)-N1-(5'-phosphoribosyl)acetamidine <=> ADP + Orthophosphate + Aminoimidazole ribotide (R04208, EC 6.3.3.1). Catalysed by phosphoribosylformylglycinamidine cyclo-ligase: swp_1818.
6) Aminoimidazole ribotide <=> 5-Carboxyamino-1-(5-phospho-D-ribosyl)imidazole. Reaction R07404. No gene is listed for this step.
7) 5-Carboxyamino-1-(5-phospho-D-ribosyl)imidazole <=> 1-(5-Phospho-D-ribosyl)-5-amino-4-imidazolecarboxylate (R07405, EC 5.4.99.18). Catalysed by 5-(carboxyamino)imidazole ribonucleotide mutase: swp_1396.
8) 1-(5-Phospho-D-ribosyl)-5-amino-4-imidazolecarboxylate <=> 1-(5'-Phosphoribosyl)-5-amino-4-(N-succinocarboxamide)-imidazole. ATP + 1-(5-Phospho-D-ribosyl)-5-amino-4-imidazolecarboxylate + L-Aspartate <=> ADP + Orthophosphate + 1-(5'-Phosphoribosyl)-5-amino-4-(N-succinocarboxamide)-imidazole (R04591, EC 6.3.2.6). Catalysed by phosphoribosylaminoimidazole-succinocarboxamide synthase: swp_3011.
9) 1-(5'-Phosphoribosyl)-5-amino-4-(N-succinocarboxamide)-imidazole <=> 1-(5'-Phosphoribosyl)-5-amino-4-imidazolecarboxamide. 1-(5'-Phosphoribosyl)-5-amino-4-(N-succinocarboxamide)-imidazole <=> Fumarate + 1-(5'-Phosphoribosyl)-5-amino-4-imidazolecarboxamide (R04559, EC 4.3.2.2). Catalysed by adenylosuccinate lyase: swp_1861.
10) 1-(5'-Phosphoribosyl)-5-amino-4-imidazolecarboxamide <=> 1-(5'-Phosphoribosyl)-5-formamido-4-imidazolecarboxamide. 10-Formyltetrahydrofolate + 1-(5'-Phosphoribosyl)-5-amino-4-imidazolecarboxamide <=> Tetrahydrofolate + 1-(5'-Phosphoribosyl)-5-formamido-4-imidazolecarboxamide (R04560, EC 2.1.2.3). Catalysed by phosphoribosylaminoimidazolecarboxamide formyltransferase / IMP cyclohydrolase: swp_4724.
11) 1-(5'-Phosphoribosyl)-5-formamido-4-imidazolecarboxamide <=> IMP. IMP + H2O <=> 1-(5'-Phosphoribosyl)-5-formamido-4-imidazolecarboxamide (R01127, EC 3.5.4.10). Catalysed by phosphoribosylaminoimidazolecarboxamide formyltransferase / IMP cyclohydrolase: swp_4724.

[Reductive citrate cycle (Arnon-Buchanan cycle) (module M00173, partly present)]
1) Acetyl-CoA <=> Pyruvate. Reaction R01196 or R10866. No gene is listed for this step.
2) Pyruvate <=> Phosphoenolpyruvate. ATP + Pyruvate + H2O <=> AMP + Phosphoenolpyruvate + Orthophosphate (R00199, EC 2.7.9.2). Catalysed by pyruvate, water dikinase: swp_1851.
3) Phosphoenolpyruvate <=> Oxaloacetate. Orthophosphate + Oxaloacetate <=> H2O + Phosphoenolpyruvate + CO2 (R00345, EC 4.1.1.31). Catalysed by phosphoenolpyruvate carboxylase: swp_2053.
4) Oxaloacetate <=> (S)-Malate. Reaction R00342 (swp_4100), as in step 10 of module M00009.
5) (S)-Malate <=> Fumarate. Reaction R01082 (swp_2633), as in step 9 of module M00009.
6) Fumarate <=> Succinate. Reaction R02164 (swp_0430, swp_2952, swp_2950, swp_2955, swp_2953, swp_0431, swp_0428, swp_0429), as in step 8 of module M00009.
7) Succinate <=> Succinyl-CoA. Reaction R00405 (swp_2946, swp_2947), as in step 7 of module M00009.
8) Succinyl-CoA <=> 2-Oxoglutarate. Reaction R01197. No gene is listed for this step.
9) 2-Oxoglutarate <=> Isocitrate. Reaction R00267 (swp_1868), as in step 3 of module M00009.
10) Isocitrate <=> cis-Aconitate. Reaction R01900 (swp_4740), as in step 2 of module M00009.
11) cis-Aconitate <=> Citrate. Reaction R01325 (swp_4740), as in step 2 of module M00009.
12) Citrate <=> (3S)-Citryl-CoA. Reaction R01322. No gene is listed for this step.
13) (3S)-Citryl-CoA <=> Oxaloacetate + Acetyl-CoA. Reaction R00354. No gene is listed for this step.

[C5 isoprenoid biosynthesis, non-mevalonate pathway (module M00096, partly present)]
1) D-Glyceraldehyde 3-phosphate + Pyruvate <=> 1-Deoxy-D-xylulose 5-phosphate. Pyruvate + D-Glyceraldehyde 3-phosphate <=> 1-Deoxy-D-xylulose 5-phosphate + CO2 (R05636, EC 2.2.1.7). Catalysed by 1-deoxy-D-xylulose-5-phosphate synthase: swp_3619.
2) 1-Deoxy-D-xylulose 5-phosphate <=> 2-C-Methyl-D-erythritol 4-phosphate. 2-C-Methyl-D-erythritol 4-phosphate + NADP+ <=> 1-Deoxy-D-xylulose 5-phosphate + NADPH + H+ (R05688, EC 1.1.1.267). Catalysed by 1-deoxy-D-xylulose-5-phosphate reductoisomerase: swp_3515.
3) 2-C-Methyl-D-erythritol 4-phosphate <=> 4-(Cytidine 5'-diphospho)-2-C-methyl-D-erythritol. 2-C-Methyl-D-erythritol 4-phosphate + CTP <=> 4-(Cytidine 5'-diphospho)-2-C-methyl-D-erythritol + Diphosphate (R05633, EC 2.7.7.60). Catalysed by 2-C-methyl-D-erythritol 4-phosphate cytidylyltransferase: swp_1358.
4) 4-(Cytidine 5'-diphospho)-2-C-methyl-D-erythritol <=> 2-Phospho-4-(cytidine 5'-diphospho)-2-C-methyl-D-erythritol. 4-(Cytidine 5'-diphospho)-2-C-methyl-D-erythritol + ATP <=> 2-Phospho-4-(cytidine 5'-diphospho)-2-C-methyl-D-erythritol + ADP (R05634, EC 2.7.1.148). Catalysed by 4-diphosphocytidyl-2-C-methyl-D-erythritol kinase: swp_3895.
5) 2-Phospho-4-(cytidine 5'-diphospho)-2-C-methyl-D-erythritol <=> 2-C-Methyl-D-erythritol 2,4-cyclodiphosphate. 2-Phospho-4-(cytidine 5'-diphospho)-2-C-methyl-D-erythritol <=> 2-C-Methyl-D-erythritol 2,4-cyclodiphosphate + CMP (R05637, EC 4.6.1.12). Catalysed by 2-C-methyl-D-erythritol 2,4-cyclodiphosphate synthase: swp_1359.
6) 2-C-Methyl-D-erythritol 2,4-cyclodiphosphate <=> 1-Hydroxy-2-methyl-2-butenyl 4-diphosphate. 2-C-Methyl-D-erythritol 2,4-cyclodiphosphate + 2 Reduced ferredoxin <=> 1-Hydroxy-2-methyl-2-butenyl 4-diphosphate + H2O + 2 Oxidized ferredoxin (R08689, EC 1.17.7.1). Catalysed by (E)-4-hydroxy-3-methylbut-2-enyl-diphosphate synthase: swp_1451. Alternatively: 1-Hydroxy-2-methyl-2-butenyl 4-diphosphate + H2O + Oxidized flavodoxin <=> 2-C-Methyl-D-erythritol 2,4-cyclodiphosphate + Reduced flavodoxin (R10859, EC 1.17.7.3). Catalysed by (E)-4-hydroxy-3-methylbut-2-enyl-diphosphate synthase: swp_1451.
7) 1-Hydroxy-2-methyl-2-butenyl 4-diphosphate <=> Isopentenyl diphosphate. 1-Hydroxy-2-methyl-2-butenyl 4-diphosphate + 2 Reduced ferredoxin + 2 H+ <=> Isopentenyl diphosphate + 2 Oxidized ferredoxin + H2O (R05884, EC 1.17.7.4). Catalysed by 4-hydroxy-3-methylbut-2-en-1-yl diphosphate reductase: swp_3724.
8) Isopentenyl diphosphate <=> Dimethylallyl diphosphate. Reaction R01123. No gene is listed for this step.

[Pimeloyl-ACP biosynthesis, BioC-BioH pathway, malonyl-ACP => pimeloyl-ACP (module M00572, partly present)]
1) Malonyl-[acyl-carrier protein] <=> Malonyl-[acp] methyl ester. S-Adenosyl-L-methionine + Malonyl-[acyl-carrier protein] <=> S-Adenosyl-L-homocysteine + Malonyl-[acp] methyl ester (R09543, EC 2.1.1.197). Catalysed by malonyl-CoA O-methyltransferase: swp_2926.
2) Malonyl-[acp] methyl ester <=> 3-Ketoglutaryl-[acp] methyl ester. Malonyl-[acp] methyl ester + Malonyl-[acyl-carrier protein] <=> 3-Ketoglutaryl-[acp] methyl ester + CO2 + Acyl-carrier protein (R10115, EC 2.3.1.179, 2.3.1.41). Catalysed by 3-oxoacyl-[acyl-carrier-protein] synthase I: swp_0292, swp_3121; 3-oxoacyl-[acyl-carrier-protein] synthase II: swp_0288, swp_3042.
3) 3-Ketoglutaryl-[acp] methyl ester <=> 3-Hydroxyglutaryl-[acp] methyl ester. 3-Ketoglutaryl-[acp] methyl ester + NADPH + H+ <=> 3-Hydroxyglutaryl-[acp] methyl ester + NADP+ (R10116, EC 1.1.1.100). Catalysed by 3-oxoacyl-[acyl-carrier protein] reductase: swp_0289, swp_3045, swp_3381.
4) 3-Hydroxyglutaryl-[acp] methyl ester <=> Enoylglutaryl-[acp] methyl ester. 3-Hydroxyglutaryl-[acp] methyl ester <=> Enoylglutaryl-[acp] methyl ester + H2O (R10117, EC 4.2.1.59). Catalysed by 3-hydroxyacyl-[acyl-carrier-protein] dehydratase: swp_3510.
5) Enoylglutaryl-[acp] methyl ester <=> Glutaryl-[acp] methyl ester. Reaction R10118. No gene is listed for this step.
6) Glutaryl-[acp] methyl ester <=> 3-Ketopimeloyl-[acp] methyl ester. Glutaryl-[acp] methyl ester + Malonyl-[acyl-carrier protein] <=> 3-Ketopimeloyl-[acp] methyl ester + CO2 + Acyl-carrier protein (R10119, EC 2.3.1.179, 2.3.1.41). Catalysed by 3-oxoacyl-[acyl-carrier-protein] synthase I: swp_0292, swp_3121; 3-oxoacyl-[acyl-carrier-protein] synthase II: swp_0288, swp_3042.
7) 3-Ketopimeloyl-[acp] methyl ester <=> 3-Hydroxypimeloyl-[acp] methyl ester. 3-Ketopimeloyl-[acp] methyl ester + NADPH + H+ <=> 3-Hydroxypimeloyl-[acp] methyl ester + NADP+ (R10120, EC 1.1.1.100). Catalysed by 3-oxoacyl-[acyl-carrier protein] reductase: swp_0289, swp_3045, swp_3381.
8) 3-Hydroxypimeloyl-[acp] methyl ester <=> Enoylpimeloyl-[acp] methyl ester. 3-Hydroxypimeloyl-[acp] methyl ester <=> Enoylpimeloyl-[acp] methyl ester + H2O (R10121, EC 4.2.1.59). Catalysed by 3-hydroxyacyl-[acyl-carrier-protein] dehydratase: swp_3510.
9) Enoylpimeloyl-[acp] methyl ester <=> Pimeloyl-[acyl-carrier protein] methyl ester. Reaction R10122. No gene is listed for this step.
10) Pimeloyl-[acyl-carrier protein] methyl ester <=> Pimeloyl-[acyl-carrier protein]. Pimeloyl-[acyl-carrier protein] methyl ester + H2O <=> Pimeloyl-[acyl-carrier protein] + Methanol (R09725, EC 3.1.1.85). Catalysed by pimeloyl-[acyl-carrier protein] methyl ester esterase: swp_4844.

[Formaldehyde assimilation, serine pathway (module M00346, partly present)]
1) Glycine <=> L-Serine. Reaction R00945 (swp_1337), as in step 1 of module M00140.
2) L-Serine <=> Hydroxypyruvate. L-Serine + Glyoxylate <=> Hydroxypyruvate + Glycine (R00588, EC 2.6.1.45). Catalysed by alanine-glyoxylate transaminase / serine-glyoxylate transaminase / serine-pyruvate transaminase: swp_0364.
3) Hydroxypyruvate <=> D-Glycerate. D-Glycerate + NAD+ <=> Hydroxypyruvate + NADH + H+ (R01388, EC 1.1.1.29). Catalysed by glycerate dehydrogenase: swp_4079.
4) D-Glycerate <=> 2-Phospho-D-glycerate. D-Glycerate + ATP <=> 2-Phospho-D-glycerate + ADP (R08572, EC 2.7.1.165). Catalysed by glycerate 2-kinase: swp_3292.
5) 2-Phospho-D-glycerate <=> Phosphoenolpyruvate. Reaction R00658 (swp_1356), as in step 2 of module M00003.
6) Phosphoenolpyruvate <=> Oxaloacetate. Reaction R00345 (swp_2053), as in step 3 of module M00173.
7) Oxaloacetate <=> (S)-Malate. Reaction R00342 (swp_4100), as in step 10 of module M00009.
8) (S)-Malate <=> L-Malyl-CoA. Reaction R01256. No gene is listed for this step.
9) L-Malyl-CoA <=> Glyoxylate. Reaction R00473. No gene is listed for this step.
10) Glyoxylate <=> Glycine. Reaction R00588 (swp_0364), as in step 2 of module M00346.

[Methionine salvage pathway (module M00034, partly present)]
1) L-Methionine <=> S-Adenosyl-L-methionine. Orthophosphate + Diphosphate + S-Adenosyl-L-methionine <=> ATP + L-Methionine + H2O (R00177, EC 2.5.1.6). Catalysed by S-adenosylmethionine synthetase: swp_4245, swp_4596.
2) S-Adenosyl-L-methionine <=> S-Adenosylmethioninamine. Reaction R00178 (swp_3023), as in step 3 of module M00133.
3) S-Adenosylmethioninamine <=> 5'-Methylthioadenosine. Reaction R01920 (swp_0820), as in step 4 of module M00133.
4) 5'-Methylthioadenosine <=> 5-Methylthio-D-ribose. 5'-Methylthioadenosine + H2O <=> Adenine + 5-Methylthio-D-ribose (R01401, EC 3.2.2.9). Catalysed by adenosylhomocysteine nucleosidase: swp_3830.
5) 5-Methylthio-D-ribose <=> S-Methyl-5-thio-D-ribose 1-phosphate. Reaction R04143. No gene is listed for this step.
  Alternative to steps 4-5: 5'-Methylthioadenosine <=> S-Methyl-5-thio-D-ribose 1-phosphate. 5'-Methylthioadenosine + Orthophosphate <=> Adenine + S-Methyl-5-thio-D-ribose 1-phosphate (R01402, EC 2.4.2.28). Catalysed by purine-nucleoside/S-methyl-5'-thioadenosine phosphorylase / adenosine deaminase: swp_3939.
6) S-Methyl-5-thio-D-ribose 1-phosphate <=> S-Methyl-5-thio-D-ribulose 1-phosphate. Reaction R04420. No gene is listed for this step.
7) S-Methyl-5-thio-D-ribulose 1-phosphate <=> 2,3-Diketo-5-methylthiopentyl-1-phosphate. Reaction R07392. No gene is listed for this step.
8) 2,3-Diketo-5-methylthiopentyl-1-phosphate <=> 2-Hydroxy-3-keto-5-methylthiopentenyl-1-phosphate. Reaction R07393. No gene is listed for this step.
9) 2-Hydroxy-3-keto-5-methylthiopentenyl-1-phosphate <=> 1,2-Dihydroxy-5-(methylthio)pent-1-en-3-one. Reaction R07394. No gene is listed for this step.
  Alternative to steps 8-9: 2,3-Diketo-5-methylthiopentyl-1-phosphate <=> 1,2-Dihydroxy-5-(methylthio)pent-1-en-3-one. 2,3-Diketo-5-methylthiopentyl-1-phosphate + H2O <=> 1,2-Dihydroxy-5-(methylthio)pent-1-en-3-one + Orthophosphate (R07395, EC 3.1.3.77). Catalysed by enolase-phosphatase E1: swp_0123.
10) 1,2-Dihydroxy-5-(methylthio)pent-1-en-3-one <=> 4-Methylthio-2-oxobutanoic acid. Reaction R07364. No gene is listed for this step.
11) 4-Methylthio-2-oxobutanoic acid <=> L-Methionine. 4-Methylthio-2-oxobutanoic acid + L-Glutamate <=> L-Methionine + 2-Oxoglutarate (R07396, EC 2.6.1.57). Catalysed by aromatic-amino-acid transaminase: swp_2586.

[Photorespiration (module M00532, partly present)]
1) D-Ribulose 1,5-bisphosphate <=> 2-Phosphoglycolate + 3-Phospho-D-glycerate. Reaction R03140. No gene is listed for this step.
2) 2-Phosphoglycolate <=> Glycolate. 2-Phosphoglycolate + H2O <=> Glycolate + Orthophosphate (R01334, EC 3.1.3.18). Catalysed by phosphoglycolate phosphatase: swp_2073, swp_3054.
3) Glycolate + Oxygen <=> Glyoxylate + Hydrogen peroxide. Reaction R00475. No gene is listed for this step.
4) Hydrogen peroxide => Oxygen. 2 Hydrogen peroxide <=> Oxygen + 2 H2O (R00009, EC 1.11.1.6). Catalysed by catalase: swp_4429.
5) From the product of step 3: Glyoxylate + L-Glutamate <=> 2-Oxoglutarate + Glycine. Glycine + 2-Oxoglutarate <=> Glyoxylate + L-Glutamate (R00372, EC 2.6.1.44). Catalysed by alanine-glyoxylate transaminase / serine-glyoxylate transaminase / serine-pyruvate transaminase: swp_0364.
  Alternative to step 5: Glyoxylate <=> Glycine. L-Alanine + Glyoxylate <=> Pyruvate + Glycine (R00369, EC 2.6.1.44). Catalysed by alanine-glyoxylate transaminase / serine-glyoxylate transaminase / serine-pyruvate transaminase: swp_0364.
6) Glycine <=> L-Serine. Reaction R00945 (swp_1337), as in step 1 of module M00140.
7) L-Serine + Glyoxylate <=> Hydroxypyruvate + Glycine. Reaction R00588 (swp_0364), as in step 2 of module M00346.
